One subsystem of AGORA 1.03 Bacteroides vulgatus ATCC 8482, a genome-scale metabolic model of Bacteroides vulgatus ATCC 8482: 177 reactions and 102 genes.

1. Demand for ATP, Cytosolic
   ATP + Water -> ADP + proton + hydrogenphosphate  (cytosol)

2. exchange reaction for Pyridoxamine
   Pyridoxamine <->  (extracellular space)
   Genes: 435590.12.peg.829

3. exchange reaction for Pyridoxal
   Pyridoxal <->  (extracellular space)
   Genes: 435590.12.peg.829

4. exchange reaction for Pyridoxine
   Pyridoxine <->  (extracellular space)
   Genes: 435590.12.peg.829

5. DNA replication
   -> DNA replication  (cytosol)
   Genes: 435590.12.peg.3514 and 435590.12.peg.1488 and (435590.12.peg.3659 or 435590.12.peg.1546 or 435590.12.peg.775 or 435590.12.peg.1618 or 435590.12.peg.963 or 435590.12.peg.2623 or 435590.12.peg.492) and 435590.12.peg.3525 and 435590.12.peg.2017 and (435590.12.peg.4373 or 435590.12.peg.3053) and 435590.12.peg.1957 and 435590.12.peg.1320 and 435590.12.peg.1427 and 435590.12.peg.1 and 435590.12.peg.2398 and 435590.12.peg.3773 and 435590.12.peg.3086 and 435590.12.peg.1580 and 435590.12.peg.3519 and 435590.12.peg.218

6. Protein biosynthesis
   -> Protein biosynthesis  (cytosol)
   Genes: 435590.12.peg.4380 and 435590.12.peg.845 and 435590.12.peg.844 and 435590.12.peg.849 and 435590.12.peg.859 and 435590.12.peg.13 and 435590.12.peg.1070 and 435590.12.peg.847 and 435590.12.peg.857 and 435590.12.peg.858 and 435590.12.peg.1792 and 435590.12.peg.1747 and 435590.12.peg.4329 and 435590.12.peg.436 and 435590.12.peg.3697 and 435590.12.peg.3872 and 435590.12.peg.864 and 435590.12.peg.853 and 435590.12.peg.1231 and 435590.12.peg.1754 and 435590.12.peg.878 and 435590.12.peg.837 and 435590.12.peg.2387 and 435590.12.peg.1277 and 435590.12.peg.3080 and 435590.12.peg.842 and 435590.12.peg.57 and 435590.12.peg.3431 and 435590.12.peg.1752 and 435590.12.peg.856 and 435590.12.peg.562 and 435590.12.peg.1753 and 435590.12.peg.871 and 435590.12.peg.3493 and 435590.12.peg.4326 and 435590.12.peg.485 and 435590.12.peg.3876 and 435590.12.peg.838 and 435590.12.peg.860 and 435590.12.peg.14 and 435590.12.peg.852 and 435590.12.peg.851 and 435590.12.peg.3261 and 435590.12.peg.865 and 435590.12.peg.931 and 435590.12.peg.855 and 435590.12.peg.850 and 435590.12.peg.846 and 435590.12.peg.843 and 435590.12.peg.376 and 435590.12.peg.2041 and 435590.12.peg.1584 and 435590.12.peg.2741 and 435590.12.peg.872 and 435590.12.peg.848 and 435590.12.peg.945 and 435590.12.peg.861 and 435590.12.peg.854 and 435590.12.peg.1489 and 435590.12.peg.836 and 435590.12.peg.12 and 435590.12.peg.870 and 435590.12.peg.1150 and 435590.12.peg.862 and 435590.12.peg.155 and 435590.12.peg.3494 and 435590.12.peg.2930 and 435590.12.peg.834 and 435590.12.peg.3873

7. RNA transcription
   -> RNA transcription  (cytosol)
   Genes: 435590.12.peg.1778 and 435590.12.peg.2915 and 435590.12.peg.1274 and 435590.12.peg.835 and 435590.12.peg.3520 and 435590.12.peg.868 and 435590.12.peg.1112 and 435590.12.peg.869 and 435590.12.peg.1449

Boundary reactions, cytosol, leaves the system: 4-Hydroxy-benzyl alcohol; 5-Methylthio-D-ribose; S-Adenosyl-4-methylthio-2-oxobutanoate; Biotin; cardiolipin (tetraoctadecanoyl, n-C18:0); cardiolipin (14-methyl-hexadecanoyl, anteiso-C17); cardiolipin (15-methyl-hexadecanoyl, iso-C17); 5-Deoxyadenosine; KDO(2)-lipid IV(A) with laurate; teichuronic acid (GlcA + GalNac, 45 repeating unit).

Boundary reactions, cytosol, both ways: 4,5-dihydroxy-2,3-pentanedione; Produced biomass; 5,6-Dimethylbenzimidazole; Reduced glutathione; Sulfur.

Boundary reactions, extracellular space, both ways: (S)-propane-1,2-diol; meso-2,6-Diaminoheptanedioate; 2-Oxobutanoate; 4-Aminobutanoate; trans-4-hydroxy-L-proline; chenodeoxycholate; protein-linked serine or threonine residue (O-glycosylation site); T antigen (core 1); Tn antigen; Tyr-194 of apo-glycogenin protein (primer for glycogen synthesis); acetate; acetaldehyde; N-acetyl-D-galactosamine; N-acetyl-D-glucosamine; N-acetylneuraminate; Adenine; Adenosine; Adenosylcobalamin; Amylopectin, 900 repeat units; amylose (n=300 repeat units, alpha-1,4-glc); L-arabinose; Arabinoxylan, 30 xyl_D, 18 arab_L, 3 gal, 3 glc_D; Arabinotriose; L-argininium(1+); Arsenobetaine; L-asparagine; Biotin; calcium(2+); Cob(I)alamin; Cob(II)alamin; Cadmium; L-cysteinylglycine; Cholate; chorismate; N,N-diacetylchitobiose; Chloride; carbon dioxide; Co2+; Core 2; Core 3; Core 4; Core 5; Core 6; Core 7; Core 8; chromate; cytosine; crotonobetaine; Cu2+; Cytidine; 2-deoxyadenosine; Deoxycytidine; laurate; glycochenodeoxycholate; Deoxyguanosine; Deoxyinosine; 2-deoxy-D-ribose; disialyl-T antigen; Deoxyuridine; ethanol; F1alpha; Fe2+; Fe3+; Folate; Formate; D-Fructose; D-Galactose; galactitol; D-Galacturonate; D-Glucosamine; gamma-butyrobetaine; glycolaldehyde; glycocholate; D-glucose; D-glucuronate; L-glutamate(1-); Glycine; glycine betaine; glycolate; glycogen, structure 2 (glycogenin-1,6-{7[1,4-Glc], 4[1,4-Glc]}); glycogen, structure 4 (glycogenin-1,6-{2[1,4-Glc], [1,4-Glc]}); glycogen, structure 5 (glycogenin-2[1,4-Glc]); GlcNAc-alpha-1,4-Core 1; GlcNAc-alpha-1,4-Core 2; Guanosine; Guanine; proton; Hydrogen; Water; Hydrogen sulfide; Hexadecanoate (n-C16:0); Hg2+; indole-3-acetate; Inosine; Chicory inulin, 30 monosaccharide units (29 fru, 1 glc) on average; Isobutyrate, 2-Methylpropanoate; Isocaproate; Isovalerate, 3-Methylbutanoate; potassium; Kestose (2 fru, 1 glc inulin-type fructo-oligosaccharide); Kestopentaose (4 fru, 1 glc inulin-type fructo-oligosaccharide); Kestotetraose (3 fru, 1 glc inulin-type fructo-oligosaccharide); (R)-lactate; (S)-lactate; Lactose; L-leucine; L-lysinium(1+); Maltose; maltotriose; D-Mannose; mannotriose (beta-1,4); Melibiose; magnesium; Mn2+; Menaquinone 8; Sodium; Nicotinate; Nicotinamide; Ammonium; O2; octadecanoate (n-C18:0); octadecenoate (n-C18:1); Ornithine; Lead; Protoheme; hydrogenphosphate; propionate; Diphosphate; L-proline; Putrescine; Ubiquinone-8; Raffinose; D-ribose; L-Rhamnose; sialyl-T antigen; sialyl-Tn antigen; L-serine; Siroheme; sulfate; Spermidine; Stachyose; Succinate; Sucrose; Taurine; taurocholate; taurochenodeoxycholate; L-threonine; Thymidine; tetradecanoate (n-C14:0); uracil.

Boundary reactions, extracellular space, both ways: Uridine; L-valine; Xanthine; aldehydo-D-xylose; Zinc.

Genes: 435590.12.peg.829, 435590.12.peg.3514, 435590.12.peg.1488, 435590.12.peg.3659, 435590.12.peg.1546, 435590.12.peg.775, 435590.12.peg.1618, 435590.12.peg.963, 435590.12.peg.2623, 435590.12.peg.492, 435590.12.peg.3525, 435590.12.peg.2017, 435590.12.peg.4373, 435590.12.peg.3053, 435590.12.peg.1957, 435590.12.peg.1320, 435590.12.peg.1427, 435590.12.peg.1, 435590.12.peg.2398, 435590.12.peg.3773, 435590.12.peg.3086, 435590.12.peg.1580, 435590.12.peg.3519, 435590.12.peg.218, 435590.12.peg.4380, 435590.12.peg.845, 435590.12.peg.844, 435590.12.peg.849, 435590.12.peg.859, 435590.12.peg.13, 435590.12.peg.1070, 435590.12.peg.847, 435590.12.peg.857, 435590.12.peg.858, 435590.12.peg.1792, 435590.12.peg.1747, 435590.12.peg.4329, 435590.12.peg.436, 435590.12.peg.3697, 435590.12.peg.3872, 435590.12.peg.864, 435590.12.peg.853, 435590.12.peg.1231, 435590.12.peg.1754, 435590.12.peg.878, 435590.12.peg.837, 435590.12.peg.2387, 435590.12.peg.1277, 435590.12.peg.3080, 435590.12.peg.842, 435590.12.peg.57, 435590.12.peg.3431, 435590.12.peg.1752, 435590.12.peg.856, 435590.12.peg.562, 435590.12.peg.1753, 435590.12.peg.871, 435590.12.peg.3493, 435590.12.peg.4326, 435590.12.peg.485, 435590.12.peg.3876, 435590.12.peg.838, 435590.12.peg.860, 435590.12.peg.14, 435590.12.peg.852, 435590.12.peg.851, 435590.12.peg.3261, 435590.12.peg.865, 435590.12.peg.931, 435590.12.peg.855, 435590.12.peg.850, 435590.12.peg.846, 435590.12.peg.843, 435590.12.peg.376, 435590.12.peg.2041, 435590.12.peg.1584, 435590.12.peg.2741, 435590.12.peg.872, 435590.12.peg.848, 435590.12.peg.945, 435590.12.peg.861, 435590.12.peg.854, 435590.12.peg.1489, 435590.12.peg.836, 435590.12.peg.12, 435590.12.peg.870, 435590.12.peg.1150, 435590.12.peg.862, 435590.12.peg.155, 435590.12.peg.3494, 435590.12.peg.2930, 435590.12.peg.834, 435590.12.peg.3873, 435590.12.peg.1778, 435590.12.peg.2915, 435590.12.peg.1274, 435590.12.peg.835, 435590.12.peg.3520, 435590.12.peg.868, 435590.12.peg.1112, 435590.12.peg.869, 435590.12.peg.1449

Subsystem: Exchange/demand reaction